Biosynthesis of secondary metabolites - Niallia circulans (part 3 of 3)
KEGG pathway bcir01110
Organism: Niallia circulans (Prokaryotes > Bacteria > Bacilli > Niallia)
Derived from the reference map by orthology, which does not show that the pathway is active here.

## Further reactions
D-Fructose 1,6-bisphosphate <=> Glycerone phosphate + D-Glyceraldehyde 3-phosphate (R01068, EC 4.1.2.13). Catalysed by fructose-bisphosphate aldolase, class I: C2I06_01545; fructose-bisphosphate aldolase, class II: C2I06_14510, C2I06_14515, C2I06_14940, fba (C2I06_16900).
D-Glyceraldehyde 3-phosphate <=> Glycerone phosphate (R01015, EC 5.3.1.1). Catalysed by triosephosphate isomerase (TIM): C2I06_13340.
D-Glyceraldehyde 3-phosphate <=> 3-Phospho-D-glyceroyl phosphate. D-Glyceraldehyde 3-phosphate + Orthophosphate + NAD+ <=> 3-Phospho-D-glyceroyl phosphate + NADH + H+ (R01061, EC 1.2.1.12, 1.2.1.59). Catalysed by glyceraldehyde 3-phosphate dehydrogenase (phosphorylating): gap (C2I06_13350), gap (C2I06_15245); glyceraldehyde-3-phosphate dehydrogenase (NAD(P)+) (phosphorylating): C2I06_06510.
D-Glyceraldehyde 3-phosphate <=> 3-Phospho-D-glyceroyl phosphate. D-Glyceraldehyde 3-phosphate + Orthophosphate + NADP+ <=> 3-Phospho-D-glyceroyl phosphate + NADPH + H+ (R01063, EC 1.2.1.59). Catalysed by glyceraldehyde-3-phosphate dehydrogenase (NAD(P)+) (phosphorylating): C2I06_06510.
D-Glyceraldehyde 3-phosphate + D-Fructose 6-phosphate <=> D-Erythrose 4-phosphate + D-Xylulose 5-phosphate. D-Fructose 6-phosphate + D-Glyceraldehyde 3-phosphate <=> D-Erythrose 4-phosphate + D-Xylulose 5-phosphate (R01067, EC 2.2.1.1). Catalysed by transketolase: tkt (C2I06_05460), tkt (C2I06_13645), tkt (C2I06_13695).
D-Glyceraldehyde 3-phosphate + Sedoheptulose 7-phosphate <=> D-Xylulose 5-phosphate + D-Ribose 5-phosphate. Sedoheptulose 7-phosphate + D-Glyceraldehyde 3-phosphate <=> D-Ribose 5-phosphate + D-Xylulose 5-phosphate (R01641, EC 2.2.1.1). Catalysed by transketolase: tkt.
D-Ribose 5-phosphate <=> 5-Phospho-alpha-D-ribose 1-diphosphate. ATP + D-Ribose 5-phosphate <=> AMP + 5-Phospho-alpha-D-ribose 1-diphosphate (R01049, EC 2.7.6.1). Catalysed by ribose-phosphate pyrophosphokinase: C2I06_02015, C2I06_19030.
D-Ribose 5-phosphate <=> D-Ribulose 5-phosphate (R01056, EC 5.3.1.6). Catalysed by ribose 5-phosphate isomerase A: C2I06_13590; ribose 5-phosphate isomerase B: rpiB (C2I06_13655), rpiB (C2I06_13705).
D-Glyceraldehyde 3-phosphate + Sedoheptulose 7-phosphate <=> D-Erythrose 4-phosphate + D-Fructose 6-phosphate. Sedoheptulose 7-phosphate + D-Glyceraldehyde 3-phosphate <=> D-Erythrose 4-phosphate + D-Fructose 6-phosphate (R08575, EC 2.2.1.2). Catalysed by transaldolase: C2I06_15935.
D-Fructose 6-phosphate <=> D-Fructose 1,6-bisphosphate. D-Fructose 1,6-bisphosphate + H2O <=> D-Fructose 6-phosphate + Orthophosphate (R00762, EC 3.1.3.11). Catalysed by fructose-1,6-bisphosphatase III: C2I06_10440.
L-2-Aminoadipate <=> 2-Oxoadipate. L-2-Aminoadipate + 2-Oxoglutarate <=> 2-Oxoadipate + L-Glutamate (R01939, EC 2.6.1.39). Catalysed by 2-aminoadipate transaminase: C2I06_05675, C2I06_13200.
2-Oxoadipate <=> Glutaryl-CoA. 2-Oxoadipate + CoA + NAD+ <=> Glutaryl-CoA + CO2 + NADH + H+ (R01933, EC 1.2.1.-). Catalysed by dihydrolipoyl dehydrogenase: lpdA; 2-oxoglutarate dehydrogenase E2 component (dihydrolipoamide succinyltransferase): C2I06_05840.
Deacetylcephalosporin C <=> Cephalosporin C. Cephalosporin C + H2O <=> Deacetylcephalosporin C + Acetate (R03062, EC 3.1.1.41). Catalysed by cephalosporin-C deacetylase: C2I06_16430.
Indole <=> L-Tryptophan. L-Serine + Indole <=> L-Tryptophan + H2O (R00674, EC 4.2.1.20). Catalysed by tryptophan synthase alpha chain: C2I06_06840; tryptophan synthase beta chain: trpB.
S-Adenosyl-L-methionine <=> S-Adenosylmethioninamine. S-Adenosyl-L-methionine + H+ <=> S-Adenosylmethioninamine + CO2 (R00178, EC 4.1.1.50). Catalysed by S-adenosylmethionine decarboxylase: speD (C2I06_06295).
2,3,4,5-Tetrahydrodipicolinate <=> N-Acetyl-L-2-amino-6-oxopimelate. 2,3,4,5-Tetrahydrodipicolinate + Acetyl-CoA + H2O <=> N-Acetyl-L-2-amino-6-oxopimelate + CoA (R04364, EC 2.3.1.89). Catalysed by tetrahydrodipicolinate N-acetyltransferase: dapD (C2I06_02670).
L-Arginine <=> Urea + L-Ornithine. L-Arginine + H2O <=> L-Ornithine + Urea (R00551, EC 3.5.3.1). Catalysed by arginase: rocF (C2I06_19755).
L-Arginine <=> Agmatine. L-Arginine <=> Agmatine + CO2 (R00566, EC 4.1.1.19). Catalysed by arginine decarboxylase: C2I06_02745.
Agmatine <=> Putrescine. Agmatine + H2O <=> Putrescine + Urea (R01157, EC 3.5.3.11). Catalysed by agmatinase: speB (C2I06_17005).
Agmatine <=> N1-[(S)-3-amino-3-carboxypropyl]agmatine. N1-[(S)-3-amino-3-carboxypropyl]agmatine + NADP+ + H2O <=> Agmatine + L-Aspartate 4-semialdehyde + NADPH + H+ (R13291, EC 1.5.1.55). Catalysed by carboxyaminopropylagmatine dehydrogenase: C2I06_12195.
N1-[(S)-3-amino-3-carboxypropyl]agmatine <=> N1-(3-Aminopropyl)agmatine. N1-[(S)-3-amino-3-carboxypropyl]agmatine <=> N1-(3-Aminopropyl)agmatine + CO2 (R13284, EC 4.1.1.127). Catalysed by carboxyaminopropylagmatine decarboxylase: nspC (C2I06_12200).
Prephenate <=> 3-(4-Hydroxyphenyl)pyruvate. Prephenate + NAD+ <=> 3-(4-Hydroxyphenyl)pyruvate + CO2 + NADH + H+ (R01728, EC 1.3.1.12). Catalysed by prephenate dehydrogenase: C2I06_08225.
Isocitrate <=> Oxalosuccinate. Isocitrate + NADP+ <=> Oxalosuccinate + NADPH + H+ (R01899, EC 1.1.1.42). Catalysed by isocitrate dehydrogenase: C2I06_11410.
Oxalosuccinate <=> 2-Oxoglutarate. Oxalosuccinate <=> 2-Oxoglutarate + CO2 (R00268, EC 1.1.1.42). Catalysed by isocitrate dehydrogenase: C2I06_11410.
(S)-Malate <=> Oxaloacetate. (S)-Malate + Quinone <=> Oxaloacetate + Hydroquinone (R00361, EC 1.1.5.4). Catalysed by malate dehydrogenase (quinone): C2I06_17975.
(S)-Malate <=> Fumarate. (S)-Malate <=> Fumarate + H2O (R01082, EC 4.2.1.2). Catalysed by fumarate hydratase, class I: C2I06_22445.
D-Glucose 1-phosphate <=> alpha-D-Glucose 6-phosphate (R00959, EC 5.4.2.2). Catalysed by phosphoglucomutase: C2I06_14175.
alpha-D-Glucose 6-phosphate <=> beta-D-Glucose 6-phosphate (R02739, EC 5.3.1.9). Catalysed by glucose-6-phosphate isomerase: C2I06_12310.
beta-D-Glucose 6-phosphate <=> D-Glucono-1,5-lactone 6-phosphate. beta-D-Glucose 6-phosphate + NADP+ <=> D-Glucono-1,5-lactone 6-phosphate + NADPH + H+ (R02736, EC 1.1.1.363, 1.1.1.49). Catalysed by glucose-6-phosphate 1-dehydrogenase: C2I06_08940.
D-Glucono-1,5-lactone 6-phosphate <=> 6-Phospho-D-gluconate. D-Glucono-1,5-lactone 6-phosphate + H2O <=> 6-Phospho-D-gluconate (R02035, EC 3.1.1.31). Catalysed by 6-phosphogluconolactonase: C2I06_23125.
6-Phospho-D-gluconate <=> D-Ribulose 5-phosphate. 6-Phospho-D-gluconate + NADP+ <=> D-Ribulose 5-phosphate + CO2 + NADPH + H+ (R01528, EC 1.1.1.44). Catalysed by 6-phosphogluconate dehydrogenase: gnd (C2I06_00870), C2I06_08955, gnd (C2I06_15420).
6-Phospho-D-gluconate <=> D-Ribulose 5-phosphate. 6-Phospho-D-gluconate + NAD+ <=> D-Ribulose 5-phosphate + CO2 + NADH + H+ (R10221, EC 1.1.1.343). Catalysed by 6-phosphogluconate dehydrogenase: gnd, C2I06_08955.
beta-D-Glucose 6-phosphate <=> D-Glucono-1,5-lactone 6-phosphate. beta-D-Glucose 6-phosphate + NAD+ <=> D-Glucono-1,5-lactone 6-phosphate + NADH + H+ (R10907, EC 1.1.1.363). Catalysed by glucose-6-phosphate 1-dehydrogenase: C2I06_08940.
alpha-D-Glucose 6-phosphate <=> beta-D-Fructose 6-phosphate (R02740, EC 5.3.1.9). Catalysed by glucose-6-phosphate isomerase: C2I06_12310.
alpha-D-Glucose 6-phosphate <=> D-Fructose 6-phosphate (R13199, EC 5.3.1.9). Catalysed by glucose-6-phosphate isomerase: C2I06_12310.
D-Glucose 1-phosphate <=> D-Glucose 6-phosphate (R08639, EC 5.4.2.2). Catalysed by phosphoglucomutase: C2I06_14175.
D-Glucose 6-phosphate <=> D-Glucose. ATP + D-Glucose <=> ADP + D-Glucose 6-phosphate (R00299, EC 2.7.1.2). Catalysed by glucokinase: C2I06_09715, C2I06_15745.
D-Gluconic acid <=> 6-Phospho-D-gluconate. ATP + D-Gluconic acid <=> ADP + 6-Phospho-D-gluconate (R01737, EC 2.7.1.12). Catalysed by gluconokinase: gntK (C2I06_00880).
D-Glucose 6-phosphate <=> D-Fructose 6-phosphate (R00771, EC 5.3.1.9). Catalysed by glucose-6-phosphate isomerase: C2I06_12310.
1D-myo-Inositol 3-phosphate <=> myo-Inositol. 1D-myo-Inositol 3-phosphate + H2O <=> myo-Inositol + Orthophosphate (R01187, EC 3.1.3.25). Catalysed by myo-inositol-1(or 4)-monophosphatase: C2I06_02765.
Starch <=> D-Glucose 1-phosphate. Starch + Orthophosphate <=> Amylose + D-Glucose 1-phosphate (R02111, EC 2.4.1.1). Catalysed by glycogen phosphorylase: C2I06_12035; pullulanase: C2I06_01135, pulA (C2I06_11815).
Starch <=> Maltose + Dextrin. Starch <=> Dextrin + Maltose (R02112, EC 3.2.1.1, 3.2.1.133). Catalysed by alpha-amylase: C2I06_06310, C2I06_14155; cyclomaltodextrinase / maltogenic alpha-amylase / neopullulanase: C2I06_00390, C2I06_17435.
Maltodextrin <=> Maltose. Maltodextrin + H2O <=> Maltose (R11262, EC 3.2.1.1, 3.2.1.133). Catalysed by alpha-amylase: C2I06_06310, C2I06_14155; cyclomaltodextrinase / maltogenic alpha-amylase / neopullulanase: C2I06_00390, C2I06_17435.
L-Homoserine <=> O-Succinyl-L-homoserine. Succinyl-CoA + L-Homoserine <=> CoA + O-Succinyl-L-homoserine (R01777, EC 2.3.1.46). Catalysed by homoserine O-succinyltransferase/O-acetyltransferase: C2I06_07870.
O-Succinyl-L-homoserine <=> Succinate + L-Cystathionine. O-Succinyl-L-homoserine + L-Cysteine <=> L-Cystathionine + Succinate (R03260, EC 2.5.1.48). Catalysed by cystathionine gamma-synthase: C2I06_05815.
Succinate <=> Succinyl-CoA. ATP + Succinate + CoA <=> ADP + Orthophosphate + Succinyl-CoA (R00405, EC 6.2.1.5). Catalysed by succinyl-CoA synthetase alpha subunit: C2I06_03425; succinyl-CoA synthetase beta subunit: C2I06_03420.
Succinate <=> Fumarate. Quinone + Succinate <=> Hydroquinone + Fumarate (R02164, EC 1.3.5.1). Catalysed by succinate dehydrogenase flavoprotein subunit: C2I06_11175; succinate dehydrogenase iron-sulfur subunit: C2I06_11170; succinate dehydrogenase cytochrome b subunit: C2I06_11180.
L-Threonine <=> Glycine. L-Threonine <=> Glycine + Acetaldehyde (R00751, EC 4.1.2.48). Catalysed by threonine aldolase: C2I06_01145.
L-Threonine <=> 2-Oxobutanoate. L-Threonine <=> 2-Oxobutanoate + Ammonia (R00996, EC 4.3.1.19). Catalysed by threonine dehydratase: C2I06_07700.
Penicillin <=> Penicilloic acid. Penicillin + H2O <=> Penicilloic acid (R06363, EC 3.5.2.6). Catalysed by beta-lactamase class A: C2I06_20650.
Fe-coproporphyrin III <=> Coproporphyrin III. Fe-coproporphyrin III + 2 H+ <=> Coproporphyrin III + Fe2+ (R11329, EC 4.99.1.9). Catalysed by protoporphyrin/coproporphyrin ferrochelatase: hemH.
Aminofructose 6-phosphate <=> Iminoerythrose 4-phosphate. Aminofructose 6-phosphate + D-Ribose 5-phosphate <=> Iminoerythrose 4-phosphate + Sedoheptulose 7-phosphate (R06590, EC 2.2.1.1). Catalysed by transketolase: tkt.
AMP <=> ADP. ATP + AMP <=> 2 ADP (R00127, EC 2.7.4.3). Catalysed by adenylate kinase: C2I06_19535.
IMP <=> 1-(5'-Phosphoribosyl)-5-formamido-4-imidazolecarboxamide. IMP + H2O <=> 1-(5'-Phosphoribosyl)-5-formamido-4-imidazolecarboxamide (R01127, EC 3.5.4.10). Catalysed by phosphoribosylaminoimidazolecarboxamide formyltransferase / IMP cyclohydrolase: purH (C2I06_21750).
IMP <=> Xanthosine 5'-phosphate. IMP + NAD+ + H2O <=> Xanthosine 5'-phosphate + NADH + H+ (R01130, EC 1.1.1.205). Catalysed by IMP dehydrogenase: C2I06_18765.
Xanthosine 5'-phosphate <=> Xanthine. Xanthosine 5'-phosphate + Diphosphate <=> Xanthine + 5-Phospho-alpha-D-ribose 1-diphosphate (R02142, EC 2.4.2.22, 2.4.2.8). Catalysed by hypoxanthine phosphoribosyltransferase: hpt (C2I06_19130); xanthine phosphoribosyltransferase: C2I06_14320.
Xanthosine 5'-phosphate <=> Xanthosine. Xanthosine 5'-phosphate + H2O <=> Xanthosine + Orthophosphate (R02719, EC 3.1.3.5). Catalysed by 5'-nucleotidase: C2I06_12685; 5'/3'-nucleotidase: C2I06_21395.
Xanthosine <=> Xanthine. Xanthosine + Orthophosphate <=> Xanthine + alpha-D-Ribose 1-phosphate (R02297, EC 2.4.2.1). Catalysed by purine-nucleoside phosphorylase: C2I06_08560; purine-nucleoside phosphorylase: deoD (C2I06_07635).
L-Asparagine <=> L-Aspartate. ATP + L-Aspartate + Ammonia <=> AMP + Diphosphate + L-Asparagine (R00483, EC 6.3.1.1). Catalysed by aspartate--ammonia ligase: C2I06_04280.
Sulfate <=> Adenylyl sulfate. ATP + Sulfate <=> Diphosphate + Adenylyl sulfate (R00529, EC 2.7.7.4). Catalysed by sulfate adenylyltransferase: sat (C2I06_20280).
L-Asparagine <=> L-Aspartate. ATP + L-Aspartate + L-Glutamine + H2O <=> AMP + Diphosphate + L-Asparagine + L-Glutamate (R00578, EC 6.3.5.4). Catalysed by asparagine synthase (glutamine-hydrolysing): asnB (C2I06_00375), asnB (C2I06_11940), C2I06_16055.
(S)-Lactate <=> Pyruvate. (S)-Lactate + NAD+ <=> Pyruvate + NADH + H+ (R00703, EC 1.1.1.27). Catalysed by L-lactate dehydrogenase: C2I06_06400, C2I06_17495.
Ethanol <=> Acetaldehyde. Ethanol + NAD+ <=> Acetaldehyde + NADH + H+ (R00754, EC 1.1.1.1). Catalysed by S-(hydroxymethyl)glutathione dehydrogenase / alcohol dehydrogenase: C2I06_05625, C2I06_23985; acetaldehyde dehydrogenase / alcohol dehydrogenase: C2I06_13525.
5-Phosphoribosylamine <=> 5-Phospho-alpha-D-ribose 1-diphosphate. 5-Phosphoribosylamine + Diphosphate + L-Glutamate <=> L-Glutamine + 5-Phospho-alpha-D-ribose 1-diphosphate + H2O (R01072, EC 2.4.2.14). Catalysed by amidophosphoribosyltransferase: C2I06_21735.
L-Leucine <=> 4-Methyl-2-oxopentanoate. L-Leucine + 2-Oxoglutarate <=> 4-Methyl-2-oxopentanoate + L-Glutamate (R01090, EC 2.6.1.42). Catalysed by branched-chain amino acid aminotransferase: C2I06_06040.
alpha-D-Glucose <=> beta-D-Glucose (R01602, EC 5.1.3.3). Catalysed by aldose 1-epimerase: C2I06_02110.
beta-D-Glucose <=> beta-D-Glucose 6-phosphate. ATP + beta-D-Glucose <=> ADP + beta-D-Glucose 6-phosphate (R01600, EC 2.7.1.2). Catalysed by glucokinase: C2I06_09715, C2I06_15745.
Apo-[acyl-carrier protein] <=> Acyl-carrier protein. CoA + Apo-[acyl-carrier protein] <=> Adenosine 3',5'-bisphosphate + Acyl-carrier protein (R01625, EC 2.7.8.7). Catalysed by holo-[acyl-carrier protein] synthase: C2I06_20990.
alpha-D-Glucose <=> alpha-D-Glucose 6-phosphate. ATP + alpha-D-Glucose <=> ADP + alpha-D-Glucose 6-phosphate (R01786, EC 2.7.1.2). Catalysed by glucokinase: C2I06_09715, C2I06_15745.
(S)-3-Hydroxybutanoyl-CoA <=> Acetoacetyl-CoA. (S)-3-Hydroxybutanoyl-CoA + NAD+ <=> Acetoacetyl-CoA + NADH + H+ (R01975, EC 1.1.1.35). Catalysed by 3-hydroxyacyl-CoA dehydrogenase: C2I06_01275.
N-Acetylornithine <=> N-Acetyl-L-glutamate 5-semialdehyde. N-Acetylornithine + 2-Oxoglutarate <=> N-Acetyl-L-glutamate 5-semialdehyde + L-Glutamate (R02283, EC 2.6.1.11). Catalysed by acetylornithine/N-succinyldiaminopimelate aminotransferase: C2I06_00505.
Bilirubin beta-diglucuronide <=> D-Urobilinogen. Bilirubin beta-diglucuronide + 2 H2O + 3 Reduced acceptor <=> D-Urobilinogen + 2 D-Glucuronate + 3 Acceptor (R04979, EC 3.2.1.31). Catalysed by beta-glucuronidase: C2I06_24315.
Prunasin <=> Mandelonitrile. Prunasin + H2O <=> Mandelonitrile + D-Glucose (R02558, EC 3.2.1.21). Catalysed by beta-glucosidase: C2I06_17850, C2I06_22550, C2I06_22555, C2I06_24145.
N6-Acetyl-LL-2,6-diaminoheptanedioate <=> LL-2,6-Diaminoheptanedioate. N6-Acetyl-LL-2,6-diaminoheptanedioate + H2O <=> Acetate + LL-2,6-Diaminoheptanedioate (R02733, EC 3.5.1.47). Catalysed by N-acetyldiaminopimelate deacetylase: C2I06_02675.
(R,R)-Butane-2,3-diol <=> (R)-Acetoin. (R,R)-Butane-2,3-diol + NAD+ <=> (R)-Acetoin + NADH + H+ (R02946, EC 1.1.1.4). Catalysed by (R,R)-butanediol dehydrogenase / meso-butanediol dehydrogenase / diacetyl reductase: C2I06_02275, C2I06_08720; meso-butanediol dehydrogenase / (S,S)-butanediol dehydrogenase / diacetyl reductase: C2I06_04365.
Prunasin <=> Amygdalin. Prunasin + D-Glucose <=> Amygdalin + H2O (R02985, EC 3.2.1.21). Catalysed by beta-glucosidase: C2I06_17850, C2I06_22550, C2I06_22555, C2I06_24145.
Links (S)-2-Methylbutanoyl-CoA and CoA. (S)-2-Methylbutanoyl-CoA + Enzyme N6-(dihydrolipoyl)lysine <=> CoA + [Dihydrolipoyllysine-residue (2-methylpropanoyl)transferase] S-(2-methylbutanoyl)dihydrolipoyllysine (R03174, EC 2.3.1.168). Catalysed by 2-oxoisovalerate dehydrogenase E2 component (dihydrolipoyl transacylase): C2I06_09000.
(S,S)-Butane-2,3-diol <=> (S)-Acetoin. (S,S)-Butane-2,3-diol + NAD+ <=> (S)-Acetoin + NADH + H+ (R03707, EC 1.1.1.76). Catalysed by meso-butanediol dehydrogenase / (S,S)-butanediol dehydrogenase / diacetyl reductase: C2I06_04365.
5-Phosphoribosylamine <=> 5'-Phosphoribosylglycinamide. ATP + 5-Phosphoribosylamine + Glycine <=> ADP + Orthophosphate + 5'-Phosphoribosylglycinamide (R04144, EC 6.3.4.13). Catalysed by phosphoribosylamine---glycine ligase: C2I06_21755.
5'-Phosphoribosylglycinamide <=> 5'-Phosphoribosyl-N-formylglycinamide. 10-Formyltetrahydrofolate + 5'-Phosphoribosylglycinamide <=> Tetrahydrofolate + 5'-Phosphoribosyl-N-formylglycinamide (R04325, EC 2.1.2.2). Catalysed by phosphoribosylglycinamide formyltransferase 1: C2I06_21745.
5'-Phosphoribosyl-N-formylglycinamide <=> 2-(Formamido)-N1-(5'-phosphoribosyl)acetamidine. ATP + 5'-Phosphoribosyl-N-formylglycinamide + L-Glutamine + H2O <=> ADP + Orthophosphate + 2-(Formamido)-N1-(5'-phosphoribosyl)acetamidine + L-Glutamate (R04463, EC 6.3.5.3). Catalysed by phosphoribosylformylglycinamidine synthase subunit PurS: C2I06_21720; phosphoribosylformylglycinamidine synthase subunit PurQ / glutaminase: C2I06_21725; phosphoribosylformylglycinamidine synthase subunit PurL: C2I06_21730.
2-(Formamido)-N1-(5'-phosphoribosyl)acetamidine <=> Aminoimidazole ribotide. ATP + 2-(Formamido)-N1-(5'-phosphoribosyl)acetamidine <=> ADP + Orthophosphate + Aminoimidazole ribotide (R04208, EC 6.3.3.1). Catalysed by phosphoribosylformylglycinamidine cyclo-ligase: C2I06_21740.
Aminoimidazole ribotide <=> 5-Carboxyamino-1-(5-phospho-D-ribosyl)imidazole. ATP + Aminoimidazole ribotide + HCO3- <=> ADP + Orthophosphate + 5-Carboxyamino-1-(5-phospho-D-ribosyl)imidazole (R07404, EC 6.3.4.18). Catalysed by 5-(carboxyamino)imidazole ribonucleotide synthase: C2I06_21705.
5-Carboxyamino-1-(5-phospho-D-ribosyl)imidazole <=> 1-(5-Phospho-D-ribosyl)-5-amino-4-imidazolecarboxylate (R07405, EC 5.4.99.18). Catalysed by 5-(carboxyamino)imidazole ribonucleotide mutase: purE (C2I06_21700).
1-(5-Phospho-D-ribosyl)-5-amino-4-imidazolecarboxylate <=> 1-(5'-Phosphoribosyl)-5-amino-4-(N-succinocarboxamide)-imidazole. ATP + 1-(5-Phospho-D-ribosyl)-5-amino-4-imidazolecarboxylate + L-Aspartate <=> ADP + Orthophosphate + 1-(5'-Phosphoribosyl)-5-amino-4-(N-succinocarboxamide)-imidazole (R04591, EC 6.3.2.6). Catalysed by phosphoribosylaminoimidazole-succinocarboxamide synthase: C2I06_21715.
1-(5'-Phosphoribosyl)-5-amino-4-(N-succinocarboxamide)-imidazole <=> 1-(5'-Phosphoribosyl)-5-amino-4-imidazolecarboxamide. 1-(5'-Phosphoribosyl)-5-amino-4-(N-succinocarboxamide)-imidazole <=> Fumarate + 1-(5'-Phosphoribosyl)-5-amino-4-imidazolecarboxamide (R04559, EC 4.3.2.2). Catalysed by adenylosuccinate lyase: C2I06_21710.
1-(5'-Phosphoribosyl)-5-amino-4-imidazolecarboxamide <=> 1-(5'-Phosphoribosyl)-5-formamido-4-imidazolecarboxamide. 10-Formyltetrahydrofolate + 1-(5'-Phosphoribosyl)-5-amino-4-imidazolecarboxamide <=> Tetrahydrofolate + 1-(5'-Phosphoribosyl)-5-formamido-4-imidazolecarboxamide (R04560, EC 2.1.2.3). Catalysed by phosphoribosylaminoimidazolecarboxamide formyltransferase / IMP cyclohydrolase: purH.
5'-Phosphoribosylglycinamide <=> 5'-Phosphoribosyl-N-formylglycinamide. Formate + ATP + 5'-Phosphoribosylglycinamide <=> ADP + Orthophosphate + 5'-Phosphoribosyl-N-formylglycinamide (R06974, EC 6.3.1.21). Catalysed by phosphoribosylglycinamide formyltransferase 2: purT (C2I06_06020).
(2S,3S)-3-Hydroxy-2-methylbutanoyl-CoA <=> 2-Methylacetoacetyl-CoA. (2S,3S)-3-Hydroxy-2-methylbutanoyl-CoA + NAD+ <=> 2-Methylacetoacetyl-CoA + NADH + H+ (R04203, EC 1.1.1.35). Catalysed by 3-hydroxyacyl-CoA dehydrogenase: C2I06_01275.
N6-Acetyl-LL-2,6-diaminoheptanedioate <=> N-Acetyl-L-2-amino-6-oxopimelate. N6-Acetyl-LL-2,6-diaminoheptanedioate + 2-Oxoglutarate <=> N-Acetyl-L-2-amino-6-oxopimelate + L-Glutamate (R04467, EC 2.6.1.-). Catalysed by aminotransferase: C2I06_02595.
2-Octaprenyl-6-methoxy-1,4-benzoquinone <=> 2-Octaprenyl-3-methyl-6-methoxy-1,4-benzoquinone. 2-Octaprenyl-6-methoxy-1,4-benzoquinone + S-Adenosyl-L-methionine <=> 2-Octaprenyl-3-methyl-6-methoxy-1,4-benzoquinone + S-Adenosyl-L-homocysteine (R04990). Catalysed by demethylmenaquinone methyltransferase / 2-methoxy-6-polyprenyl-1,4-benzoquinol methylase: C2I06_08265.
meso-2,3-Butanediol <=> (S)-Acetoin. meso-2,3-Butanediol + NAD+ <=> (S)-Acetoin + NADH + H+ (R10504, EC 1.1.1.-). Catalysed by (R,R)-butanediol dehydrogenase / meso-butanediol dehydrogenase / diacetyl reductase: C2I06_02275, C2I06_08720.
meso-2,3-Butanediol <=> (R)-Acetoin. meso-2,3-Butanediol + NAD+ <=> (R)-Acetoin + NADH + H+ (R10505, EC 1.1.1.-). Catalysed by meso-butanediol dehydrogenase / (S,S)-butanediol dehydrogenase / diacetyl reductase: C2I06_04365.
Links Sinigrin and Sinigrin-6-phosphate. Sinigrin + Protein N(pi)-phospho-L-histidine <=> Sinigrin-6-phosphate + Protein histidine (R13791, EC 2.7.1.-). Catalysed by beta-glucoside PTS system EIICBA component: C2I06_14700, C2I06_15655, C2I06_18460, C2I06_19615, C2I06_21555, C2I06_23660, C2I06_24105.
UDP-glucose <=> D-Glucose 1-phosphate. UTP + D-Glucose 1-phosphate <=> Diphosphate + UDP-glucose (R00289, EC 2.7.7.9). Catalysed by UTP--glucose-1-phosphate uridylyltransferase: galU (C2I06_14120), galU (C2I06_16460).
D-Fructose <=> D-Fructose 6-phosphate. ATP + D-Fructose <=> ADP + D-Fructose 6-phosphate (R00760, EC 2.7.1.4). Catalysed by fructokinase: C2I06_01390, C2I06_12925, C2I06_20765.
Sucrose <=> D-Fructose. Sucrose + H2O <=> D-Fructose + D-Glucose (R00801, EC 3.2.1.20, 3.2.1.26). Catalysed by alpha-glucosidase: C2I06_12960; beta-fructofuranosidase: C2I06_06445, C2I06_21300.
(S)-3-Methyl-2-oxopentanoic acid + Enzyme N6-(lipoyl)lysine <=> [Dihydrolipoyllysine-residue (2-methylpropanoyl)transferase] S-(2-methylbutanoyl)dihydrolipoyllysine + CO2 (R04225, EC 1.2.4.4). Catalysed by 2-oxoisovalerate dehydrogenase E1 component subunit alpha: C2I06_09010; 2-oxoisovalerate dehydrogenase E1 component subunit beta: C2I06_09005.
Enzyme N6-(dihydrolipoyl)lysine + NAD+ <=> Enzyme N6-(lipoyl)lysine + NADH + H+ (R07618, EC 1.8.1.4). Catalysed by dihydrolipoyl dehydrogenase: lpdA.
Sinigrin-6-phosphate + H2O <=> Allyl isothiocyanate + Sulfate + D-Glucose 6-phosphate (R13792, EC 3.2.1.86). Catalysed by 6-phospho-beta-glucosidase: C2I06_01460, C2I06_09170, C2I06_14475, C2I06_16425, C2I06_17310, C2I06_17950, C2I06_18450, C2I06_21560, C2I06_23415, C2I06_23665, C2I06_23735, C2I06_24100.

## Other genes on the map
ppdK (C2I06_21610): pyruvate, phosphate dikinase [K01006; EC 2.7.9.1]
C2I06_03275: phosphate acyltransferase PlsX [K03621; EC 2.3.1.274]
C2I06_02325: mannosyl-glycoprotein endo-beta-N-acetylglucosamidase [K23989; EC 3.2.1.96]

## Modules complete in this genome
Valine/isoleucine biosynthesis, pyruvate => valine / 2-oxobutanoate => isoleucine (M00019)
Cysteine biosynthesis, serine => cysteine (M00021)
Tryptophan biosynthesis, chorismate => tryptophan (M00023)
C10-C20 isoprenoid biosynthesis, bacteria (M00364)
Histidine biosynthesis, PRPP => histidine (M00026)
Threonine biosynthesis, aspartate => homoserine => threonine (M00018)
C5 isoprenoid biosynthesis, non-mevalonate pathway (M00096)
Leucine biosynthesis, 2-oxoisovalerate => 2-oxoisocaproate (M00432)
Siroheme biosynthesis, glutamyl-tRNA => siroheme (M00846)

## Related pathways
Glycolysis / Gluconeogenesis; Citrate cycle (TCA cycle); Pentose phosphate pathway; Ascorbate and aldarate metabolism; Mycolic acid biosynthesis; Ubiquinone and other terpenoid-quinone biosynthesis; Arginine biosynthesis; Purine metabolism; Alanine, aspartate and glutamate metabolism; Glycine, serine and threonine metabolism; Monobactam biosynthesis; Cysteine and methionine metabolism; Valine, leucine and isoleucine degradation; Valine, leucine and isoleucine biosynthesis; Lysine biosynthesis; Penicillin and cephalosporin biosynthesis; Carbapenem biosynthesis; Histidine metabolism; Tryptophan metabolism; Phenylalanine, tyrosine and tryptophan biosynthesis; Novobiocin biosynthesis; Cyanoamino acid metabolism; Starch and sucrose metabolism; Streptomycin biosynthesis; Polyketide sugar unit biosynthesis; Glycerophospholipid metabolism; Glyoxylate and dicarboxylate metabolism; Butanoate metabolism; Riboflavin metabolism; Pantothenate and CoA biosynthesis; Porphyrin metabolism; Terpenoid backbone biosynthesis; Biosynthesis of various plant secondary metabolites
